One subsystem of Path2Models BMID000000141950, a genome-scale metabolic model of Campylobacter jejuni (strain RM1221): 29 reactions and 34 genes.
The model assigns no subsystems; reactions are grouped by the KEGG pathway of their KEGG reaction, so a group may be only a fragment of its pathway. Arrows are two-way because the pipeline did not curate directions.

- H2O + D-glyceraldehyde 3-phosphate + L-tryptophan zwitterion ⇌ L-serine + (1S,2R)-1-C-(indol-3-yl)glycerol 3-phosphate(2-) in the intracellular. L-serine hydro-lyase [adding 1-C-(indol-3-yl)glycerol 3-phosphate; L-tryptophan and glyceraldehyde-3-phosphate-forming] (EC 4.2.1.20), encoded by CJE0397 or CJE0398 or MetaCyc_GJC0_402_MONOMER or MetaCyc_GJC0_403_MONOMER.
- indole + D-glyceraldehyde 3-phosphate ⇌ (1S,2R)-1-C-(indol-3-yl)glycerol 3-phosphate(2-) in the intracellular. (1S,2R)-1-C-(indol-3-yl)glycerol 3-phosphate D-glyceraldehyde-3-phosphate-lyase (EC 4.1.2.8, 4.2.1.20), encoded by CJE0398 or MetaCyc_GJC0_402_MONOMER or MetaCyc_GJC0_403_MONOMER.
- H(+) + 1-(2-carboxylatophenylamino)-1-deoxy-D-ribulose 5-phosphate(3-) ⇌ CO(2) + H2O + (1S,2R)-1-C-(indol-3-yl)glycerol 3-phosphate(2-) in the intracellular. 1-(2-Carboxyphenylamino)-1-deoxy-D-ribulose-5-phosphate carboxy-lyase(cyclizing) (EC 4.1.1.48), encoded by CJE0606 or MetaCyc_GJC0_621_MONOMER.
- H(+) + prephenate ⇌ CO(2) + H2O + keto-phenylpyruvate in the intracellular. prephenate hydro-lyase (decarboxylating; phenylpyruvate-forming) (EC 1.3.1.12, 4.2.1.51, 4.2.1.91), encoded by CJE0361 or MetaCyc_GJC0_366_MONOMER.
- H(+) + L-arogenate(1-) ⇌ CO(2) + H2O + L-phenylalanine in the intracellular. L-arogenate hydro-lyase (decarboxylating; L-phenylalanine-forming) (EC 4.2.1.51, 4.2.1.91), encoded by CJE0361.
- prephenate + NAD(+) ⇌ NADH(2-) + CO(2) + 3-(4-hydroxyphenyl)pyruvate in the intracellular. Prephenate:NAD+ oxidoreductase(decarboxylating) (EC 1.3.1.12, 1.3.1.43, 1.3.1.52), encoded by CJE0125 or MetaCyc_GJC0_129_MONOMER.
- 2-oxoglutarate + L-tyrosine zwitterion ⇌ 3-(4-hydroxyphenyl)pyruvate + L-glutamate in the intracellular. L-tyrosine:2-oxoglutarate aminotransferase (EC 2.6.1.1, 2.6.1.5, 2.6.1.57, 2.6.1.9), encoded by CJE0853 or CJE0362 or MetaCyc_GJC0_873_MONOMER.
- CO(2) + 3-(4-hydroxyphenyl)pyruvate + NADPH ⇌ NADP(+) + prephenate in the intracellular. Prephenate:NADP+ oxidoreductase(decarboxylating) (EC 1.3.1.13, 1.3.1.43), encoded by CJE0125.
- H(+) + NADPH + 3-Dehydroshikimate ⇌ NADP(+) + shikimate in the intracellular. Shikimate:NADP+ 3-oxidoreductase (EC 1.1.1.25, 1.1.1.282), encoded by CJE0454 or MetaCyc_GJC0_459_MONOMER.
- H(+) + 3-phosphoshikimate + ADP ⇌ ATP + shikimate in the intracellular. ATP:shikimate 3-phosphotransferase (EC 2.7.1.71), encoded by CJE0436 or MetaCyc_GJC0_441_MONOMER.
- 3-Dehydroshikimate + pyrroloquinoline quinol(3-) ⇌ pyrroloquinoline quinone + shikimate in the intracellular. Shikimate:pyrroloquinoline-quinone 3-oxidoreductase (EC 1.1.5.8, 1.1.99.25), encoded by CJE0454.
- H(+) + NADH(2-) + 3-Dehydroshikimate ⇌ shikimate + NAD(+) in the intracellular. shikimate:NAD+ 3-oxidoreductase (EC 1.1.1.-, 1.1.1.25, 1.1.1.282), encoded by CJE0454.
- H2O + NAD(+) + L-phenylalanine ⇌ H(+) + NADH(2-) + NH4(+) + keto-phenylpyruvate in the intracellular. L-phenylalanine:NAD+ oxidoreductase (deaminating) (EC 1.4.1.20, 1.4.1.9), encoded by CJE0362 or CJE0853.
- H(+) + anthranilate + H2O + pyruvate ⇌ NH4(+) + chorismate(2-) in the intracellular. chorismate pyruvate-lyase (amino-accepting; anthranilate-forming) (EC 4.1.3.27), encoded by CJE0394 or CJE0395.
- chorismate(2-) + phosphate ⇌ 5-O-(1-carboxylatovinyl)-3-phosphonatoshikimate in the intracellular. 5-O-(1-Carboxyvinyl)-3-phosphoshikimate phosphate-lyase (chorismate-forming) (EC 4.2.3.5), encoded by CJE1806 or MetaCyc_GJC0_1840_MONOMER.
- 3-phosphoshikimate + phosphoenolpyruvate ⇌ 5-O-(1-carboxylatovinyl)-3-phosphonatoshikimate + phosphate in the intracellular. Phosphoenolpyruvate:3-phosphoshikimate 5-O-(1-carboxyvinyl)-transferase (EC 2.5.1.19), encoded by CJE0974 or MetaCyc_GJC0_994_MONOMER.
- H(+) + anthranilate + pyruvate + L-glutamate ⇌ chorismate(2-) + L-glutamine zwitterion in the intracellular. Chorismate pyruvate-lyase (amino-accepting) (EC 4.1.3.27), encoded by CJE0394 or CJE0395 or MetaCyc_GJC0_399_MONOMER or MetaCyc_GJC0_400_MONOMER.
- chorismate(2-) ⇌ prephenate in the intracellular. Chorismate pyruvatemutase (EC 5.4.99.5), encoded by CJE0361 or MetaCyc_GJC0_366_MONOMER.
- H2O + dioxygen + L-phenylalanine ⇌ NH4(+) + keto-phenylpyruvate + hydrogen peroxide in the intracellular. L-Phenylalanine:oxygen oxidoreductase (deaminating) (EC 1.4.3.2), encoded by CJE0362 or CJE0853.
- H(+) + H2O + dioxygen + L-tyrosine zwitterion ⇌ H(+) + NH4(+) + 3-(4-hydroxyphenyl)pyruvate + hydrogen peroxide in the intracellular. L-Tyrosine:oxygen oxidoreductase (deaminating) (EC 1.4.3.2), encoded by CJE0362 or CJE0853.
- pyruvate + L-tyrosine zwitterion ⇌ 3-(4-hydroxyphenyl)pyruvate + L-alanine zwitterion in the intracellular. L-tyrosine:pyruvate aminotransferase (EC 2.6.1.58), encoded by CJE0362 or CJE0853.
- pyruvate + L-phenylalanine ⇌ keto-phenylpyruvate + L-alanine zwitterion in the intracellular. L-phenylalanine:pyruvate aminotransferase (EC 2.6.1.58), encoded by CJE0362 or CJE0853.
- 2-oxoglutarate + L-phenylalanine ⇌ keto-phenylpyruvate + L-glutamate in the intracellular. L-Phenylalanine:2-oxoglutarate aminotransferase (EC 2.6.1.1, 2.6.1.24, 2.6.1.42, 2.6.1.5, 2.6.1.57, 2.6.1.58, 2.6.1.60, 2.6.1.7, 2.6.1.9), encoded by CJE0362 or CJE0853 or MetaCyc_GJC0_150_MONOMER or MetaCyc_GJC0_873_MONOMER.
- H2O + L-tryptophan zwitterion ⇌ indole + L-serine in the intracellular. L-serine hydro-lyase (adding indole; L-tryptophan-forming) (EC 4.2.1.122, 4.2.1.20), encoded by CJE0397 or CJE0398 or MetaCyc_GJC0_402_MONOMER or MetaCyc_GJC0_403_MONOMER.
- H2O + D-erythrose 4-phosphate(2-) + phosphoenolpyruvate ⇌ 7-phospho-2-dehydro-3-deoxy-D-arabino-heptonate + phosphate in the intracellular. Phosphoenolpyruvate:D-erythrose-4-phosphate C-(1-carboxyvinyl)transferase (phosphate hydrolysing, 2-carboxy-2-oxoethyl-forming) (EC 2.5.1.54, 4.1.2.15), encoded by CJE0816 or MetaCyc_GJC0_831_MONOMER.
- (-)-3-dehydroquinate + phosphate ⇌ 7-phospho-2-dehydro-3-deoxy-D-arabino-heptonate in the intracellular. 2-Dehydro-3-deoxy-D-arabino-heptonate 7-phosphate phosphate-lyase (cyclyzing) (EC 4.2.3.4, 4.6.1.3), encoded by CJE1088 or MetaCyc_GJC0_1114_MONOMER.
- anthranilate + 5-phosphoribosyl diphosphate ⇌ diphosphate(3-) + N-(5-phosphonato-beta-D-ribosyl)anthranilate in the intracellular. N-(5-Phospho-D-ribosyl)anthranilate:pyrophosphate phosphoribosyl-transferase (EC 2.4.2.18), encoded by CJE0395 or MetaCyc_GJC0_400_MONOMER.
- N-(5-phosphonato-beta-D-ribosyl)anthranilate ⇌ 1-(2-carboxylatophenylamino)-1-deoxy-D-ribulose 5-phosphate(3-) in the intracellular. N-(5-Phospho-beta-D-ribosyl)anthranilate ketol-isomerase (EC 5.3.1.24), encoded by CJE0396 or MetaCyc_GJC0_401_MONOMER.
- H2O + 3-Dehydroshikimate ⇌ (-)-3-dehydroquinate in the intracellular. 3-Dehydroquinate hydro-lyase (EC 4.2.1.10), encoded by CJE0063 or MetaCyc_GJC0_67_MONOMER.

Subsystem: Phenylalanine, tyrosine and tryptophan biosynthesis